Histidine metabolism in Staphylococcus aureus M0571
Subsystem of AGORA2 Staphylococcus aureus M0571, a genome-scale metabolic model of Staphylococcus aureus M0571, version 2.01. It holds 17 reactions and 16 genes.

1. ATP phosphoribosyltransferase (ATPPRT), EC 2.4.2.17
   ATP + 5-Phospho-alpha-D-ribose 1-diphosphate → Diphosphate + 1-(5-Phosphoribosyl)-ATP  (cytosol)
   Genes: 1158536.3.998_2.peg

2. phosphoribosyl-ATP pyrophosphatase (PRATPP), EC 3.6.1.31
   H2O + 1-(5-Phosphoribosyl)-ATP → H+ + Diphosphate + 1-(5-Phosphoribosyl)-AMP  (cytosol)
   Genes: 1158536.3.990_5_4.peg

3. phosphoribosyl-AMP cyclohydrolase (PRAMPC), EC 3.5.4.19
   H2O + 1-(5-Phosphoribosyl)-AMP → 1-(5-Phosphoribosyl)-5-[(5-phosphoribosylamino)methylideneamino]imidazole-4-carboxamide  (cytosol)
   Genes: 1158536.3.990_5_4.peg

4. 1-(5-phosphoribosyl)-5-[(5-phosphoribosylamino)methylideneamino)imidazole-4-carboxamide isomerase (PRMICI), EC 5.3.1.16
   1-(5-Phosphoribosyl)-5-[(5-phosphoribosylamino)methylideneamino]imidazole-4-carboxamide ⇌ 5-[(5-phospho-1-deoxyribulos-1-ylamino)methylideneamino]-1-(5-phosphoribosyl)imidazole-4-carboxamide  (cytosol)
   Genes: 1158536.3.992_6.peg

5. Imidazole-glycerol-3-phosphate synthase (IG3PS), EC 2.4.2.-
   L-glutamine + 5-[(5-phospho-1-deoxyribulos-1-ylamino)methylideneamino]-1-(5-phosphoribosyl)imidazole-4-carboxamide → 5-Amino-1-(5-Phospho-D-ribosyl)imidazole-4-carboxamide + D-erythro-1-(Imidazol-4-yl)glycerol 3-phosphate + L-glutamate + H+  (cytosol)
   Genes: 1158536.3.993_7.peg

6. imidazoleglycerol-phosphate dehydratase (IGPDH), EC 4.2.1.19
   D-erythro-1-(Imidazol-4-yl)glycerol 3-phosphate → H2O + 3-(Imidazol-4-yl)-2-oxopropyl phosphate  (cytosol)
   Genes: 1158536.3.994_8.peg

7. Histidinol-phosphate aminotransferase (EC 2.6.1.9) (HSTPTr)
   2-Oxoglutarate + L-Histidinol phosphate ⇌ L-glutamate + 3-(Imidazol-4-yl)-2-oxopropyl phosphate  (cytosol)
   Genes: UIK_RS12810 and UIK_RS09175

8. histidinol-phosphatase (HISTP), EC 3.1.3.15
   H2O + L-Histidinol phosphate → L-Histidinol + phosphate  (cytosol)

9. histidinol dehydrogenase (HISTD), EC 1.1.1.23
   H2O + L-Histidinol + 2 NAD+ → 3 H+ + L-histidine + 2 NADH  (cytosol)
   Genes: 1158536.3.996_15.peg

10. Histidase (HISD), EC 4.3.1.3
   L-histidine → Ammonium + Urocanate  (cytosol)
   Genes: UIK_RS09390

11. Urocanase (URCN), EC 4.2.1.49
   H2O + Urocanate → 4-Imidazolone-5-propanoate  (cytosol)
   Genes: UIK_RS07480

12. Imidazolonepropionase (IZPN), EC 3.5.2.7
   4-Imidazolone-5-propanoate + H2O → N-Formimidoyl-L-glutamate + H+  (cytosol)
   Genes: UIK_RS07475

13. formimidoylglutamase (FGLU), EC 3.5.3.8
   N-Formimidoyl-L-glutamate + H2O + H+ → Formamide + L-glutamate  (cytosol)
   Genes: UIK_RS07495

14. L-histidinol:NAD+ oxidoreductase (HISTDOX)
   L-Histidinol + NAD+ ⇌ H+ + L-Histidinal + NADH  (cytosol)
   Genes: UIK_RS09180

15. L-histidinal:NAD+ oxidoreductase (HISTLOX)
   H2O + L-Histidinal + NAD+ → 2 H+ + L-histidine + NADH  (cytosol)
   Genes: UIK_RS09180

16. Imidazole Acetaldeyde Dehydrogenase (IMACTD), EC 1.2.1.3
   H2O + imidazole-4-acetaldehyde + NAD+ → 2 H+ + imidazol-4-ylacetate + NADH  (cytosol)
   Genes: UIK_RS05560 or UIK_RS06455

17. iad[c] amidohydrolase (INHINDH), EC 3.5.1.4
   H2O + Indole-3-acetamide → indole-3-acetate + Ammonium  (cytosol)
   Genes: UIK_RS05995

Genes: 1158536.3.998_2.peg, UIK_RS07495, UIK_RS09390, 1158536.3.996_15.peg, UIK_RS09180, UIK_RS12810, UIK_RS09175, 1158536.3.993_7.peg, 1158536.3.994_8.peg, UIK_RS05560, UIK_RS06455, UIK_RS05995, UIK_RS07475, 1158536.3.990_5_4.peg, 1158536.3.992_6.peg, UIK_RS07480